Glycine, serine, alanine, and threonine metabolism in Acinetobacter radioresistens NIPH 2130
Subsystem of AGORA 1.03 Acinetobacter radioresistens NIPH 2130, a genome-scale metabolic model of Acinetobacter radioresistens NIPH 2130. It holds 18 reactions and 25 genes.

1. aspartate kinase, irreversible
   L-aspartate(1-) + ATP → 4-Phospho-L-aspartate + ADP  (cytosol)
   Genes: 1217674.3.peg.524

2. aspartate-semialdehyde dehydrogenase, EC 1.2.1.11
   L-Aspartate 4-semialdehyde + NADP+ + phosphate ⇌ 4-Phospho-L-aspartate + H+ + NADPH  (cytosol)
   Genes: 1217674.3.peg.1236

3. choline dehydrogenase, EC 1.1.1, 1.1.1.1
   Choline + NAD+ → betaine aldehyde + H+ + NADH  (cytosol)
   Genes: g.31202.CDS.1925 or (g.31202.CDS.2524 or g.31202.CDS.1907 or g.31202.CDS.2114 or g.31202.CDS.886)

4. betaine-aldehyde dehydrogenase, EC 1.2.1.8
   betaine aldehyde + H2O + NAD+ → glycine betaine + 2 H+ + NADH  (cytosol)
   Genes: g.31202.CDS.2509

5. betaine-aldehyde dehydrogenase, EC 1.2.1.8
   betaine aldehyde + H2O + NADP+ → glycine betaine + 2 H+ + NADPH  (cytosol)
   Genes: g.31202.CDS.2509

6. glycine cleavage complex, EC 2.1.2.10
   S-Aminomethyldihydrolipoylprotein + 5,6,7,8-Tetrahydrofolate → Dihydrolipolprotein + 5,10-Methylenetetrahydrofolate + Ammonium  (cytosol)
   Genes: (unknown gene and g.31202.CDS.841) or g.31202.CDS.2888

7. glycine-cleavage complex, EC 1.8.1.4
   Dihydrolipolprotein + NAD+ → H+ + Lipoylprotein + NADH  (cytosol)
   Genes: g.31202.CDS.2259 or (unknown gene and g.31202.CDS.841) or (g.31202.CDS.841 and unknown genes

8. Glycine Hydroxymethyltransferase, Reversible, EC 2.1.2.1
   L-serine + 5,6,7,8-Tetrahydrofolate ⇌ Glycine + H2O + 5,10-Methylenetetrahydrofolate  (cytosol)
   Genes: 1217674.3.peg.2601

9. glycerate dehydrogenase
   H+ + 3-hydroxypyruvate + NADH ⇌ D-glycerate + NAD+  (cytosol)
   Genes: g.31202.CDS.718 or g.31202.CDS.718 or g.31202.CDS.718

10. Glycerate dehydrogenase (NADP)
   H+ + 3-hydroxypyruvate + NADPH ⇌ D-glycerate + NADP+  (cytosol)
   Genes: g.31202.CDS.718 or g.31202.CDS.718

11. homoserine dehydrogenase (NADH)
   L-homoserine + NAD+ ⇌ L-Aspartate 4-semialdehyde + H+ + NADH  (cytosol)
   Genes: 1217674.3.peg.1421

12. homoserine dehydrogenase (NADPH), EC 1.1.1.3
   L-homoserine + NADP+ ⇌ L-Aspartate 4-semialdehyde + H+ + NADPH  (cytosol)
   Genes: 1217674.3.peg.1421

13. homoserine kinase, EC 2.7.1.39
   ATP + L-homoserine → ADP + H+ + O-phosphonato-L-homoserine(2-)  (cytosol)
   Genes: 1217674.3.peg.1786 or 1217674.3.peg.947

14. Threonine Synthase, EC 4.2.3.1
   H2O + O-phosphonato-L-homoserine(2-) → phosphate + L-threonine  (cytosol)
   Genes: 1217674.3.peg.1422

15. L-Threonine Deaminase, EC 4.3.1.19
   L-threonine → 2-Oxobutanoate + Ammonium  (cytosol)
   Genes: 1217674.3.peg.332

16. 3-Phospho-D-glycerateNAD+ 2-oxidoreductase
   3-Phospho-D-glycerate + NAD+ ⇌ 3-phosphonatooxypyruvate(3-) + H+ + NADH  (cytosol)
   Genes: 1217674.3.peg.181 or 1217674.3.peg.1892 or 1217674.3.peg.1905

17. Phosphoserine Transaminase, EC 2.6.1.52
   3-phosphonatooxypyruvate(3-) + L-glutamate(1-) → 2-Oxoglutarate + O-Phospho-L-serine  (cytosol)
   Genes: 1217674.3.peg.2429

18. Phosphoserine Phosphatase (L-Serine), EC 3.1.3.3
   H2O + O-Phospho-L-serine → phosphate + L-serine  (cytosol)
   Genes: 1217674.3.peg.1249 or 1217674.3.peg.1687 or 1217674.3.peg.2518